AGORA2 Escherichia coli TW07945: Purine synthesis
Organism: Escherichia coli TW07945
13 reactions and 11 genes.

1. adenylsuccinate lyase, EC 4.3.2.2
   N6-(1,2-Dicarboxyethyl)-AMP <-> AMP + Fumarate  (cytosol)
   Genes: ECTW07945_RS17440

2. adenylosuccinate lyase, EC 4.3.2.2
   (S)-2-[5-Amino-1-(5-phospho-D-ribosyl)imidazole-4-carboxamido]succinate <-> 5-Amino-1-(5-Phospho-D-ribosyl)imidazole-4-carboxamide + Fumarate  (cytosol)
   Genes: ECTW07945_RS17440

3. Phosphoribosylaminoimidazolecarboxamide Formyltransferase, EC 2.1.2.3
   10-Formyltetrahydrofolate + 5-Amino-1-(5-Phospho-D-ribosyl)imidazole-4-carboxamide <-> 5-Formamido-1-(5-phospho-D-ribosyl)imidazole-4-carboxamide + 5,6,7,8-Tetrahydrofolate  (cytosol)
   Genes: 1005516.3.4873_12.peg

4. IMP Cyclohydrolase, EC 2.1.2.3, 3.5.4.10
   H2O + IMP <-> 5-Formamido-1-(5-phospho-D-ribosyl)imidazole-4-carboxamide  (cytosol)
   Genes: 1005516.3.4873_12.peg

5. Glutamine Phosphoribosyldiphosphate Amidotransferase, EC 2.4.2.14
   L-glutamine + H2O + 5-Phospho-alpha-D-ribose 1-diphosphate -> L-glutamate + Diphosphate + 5-Phospho-beta-D-ribosylamine  (cytosol)
   Genes: 1005516.3.3003.peg

6. phosphoribosylglycinamide synthetase, EC 6.3.4.13
   ATP + Glycine + 5-Phospho-beta-D-ribosylamine -> ADP + N1-(5-Phospho-D-ribosyl)glycinamide + H+ + phosphate  (cytosol)
   Genes: 1005516.3.4872.peg

7. phosphoribosylglycinamide formyltransferase, irreversible, EC 2.1.2.2
   10-Formyltetrahydrofolate + N1-(5-Phospho-D-ribosyl)glycinamide -> N2-Formyl-N1-(5-phospho-D-ribosyl)glycinamide + H+ + 5,6,7,8-Tetrahydrofolate  (cytosol)
   Genes: 1005516.3.3241_3.peg

8. Phosphoribosylformylglycinamidine Synthase, EC 6.3.5.3
   ATP + N2-Formyl-N1-(5-phospho-D-ribosyl)glycinamide + L-glutamine + H2O -> ADP + 2-(Formamido)-N1-(5-phospho-D-ribosyl)acetamidine + L-glutamate + H+ + phosphate  (cytosol)
   Genes: 1005516.3.3307_5_6.peg or 1005516.3.3307_5_6.peg

9. phosphoribosylaminoimidazole synthase, EC 6.3.3.1
   ATP + 2-(Formamido)-N1-(5-phospho-D-ribosyl)acetamidine -> ADP + 5-amino-1-(5-phospho-D-ribosyl)imidazole + 2 H+ + phosphate  (cytosol)
   Genes: 1005516.3.3240_8.peg

10. Phosphoribosylaminoimidazole carboxylase, EC 4.1.1.21
   5-amino-1-(5-phospho-D-ribosyl)imidazole + ATP + Bicarbonate -> 5-amino-1-(5-phospho-D-ribosyl)imidazole-4-carboxylate + ADP + H+ + phosphate  (cytosol)
   Genes: 1005516.3.676_15.peg

11. phosphoribosylaminoimidazolesuccinocarboxamide synthase, EC 6.3.2.6
   5-amino-1-(5-phospho-D-ribosyl)imidazole-4-carboxylate + L-aspartate + ATP -> (S)-2-[5-Amino-1-(5-phospho-D-ribosyl)imidazole-4-carboxamido]succinate + ADP + H+ + phosphate  (cytosol)
   Genes: 1005516.3.3216_10.peg

12. GAR transformylase-T, EC 2.1.2.-
   ATP + Formate + N1-(5-Phospho-D-ribosyl)glycinamide -> ADP + N2-Formyl-N1-(5-phospho-D-ribosyl)glycinamide + H+ + phosphate  (cytosol)
   Genes: ECTW07945_RS13600

13. Insosine Kinase, EC 2.7.1.73
   ATP + Inosine -> ADP + H+ + IMP  (cytosol)
   Genes: ECTW07945_RS21955